One subsystem of EMBL GEMs Pseudomonas putida PA14H7, a genome-scale metabolic model of Pseudomonas putida PA14H7: 16 reactions and 17 genes.
The model file names no subsystems; reactions are grouped by the subsystem or pathway that their identifiers have in BiGG, VMH, KEGG or MetaCyc, so a group may be only a fragment of its pathway.

1. Phosphoribosylpyrophosphate synthetase, EC 2.7.6.1
   ATP + Alpha-D-Ribose 5-phosphate ⇌ AMP + H+ + 5-Phospho-alpha-D-ribose 1-diphosphate  (cytosol)
   Genes: WP_010225730.1

2. ATP phosphoribosyltransferase, EC 2.4.2.17
   ATP + 5-Phospho-alpha-D-ribose 1-diphosphate → Diphosphate + 1-(5-Phosphoribosyl)-ATP  (cytosol)
   Genes: WP_038996931.1

3. Phosphoribosyl-ATP pyrophosphatase, EC 3.6.1.31
   H2O + 1-(5-Phosphoribosyl)-ATP → H+ + Diphosphate + 1-(5-Phosphoribosyl)-AMP  (cytosol)
   Genes: WP_010222337.1

4. Phosphoribosyl-AMP cyclohydrolase, EC 3.5.4.19
   H2O + 1-(5-Phosphoribosyl)-AMP → 1-(5-Phosphoribosyl)-5-[(5-phosphoribosylamino)methylideneamino]imidazole-4-carboxamide  (cytosol)
   Genes: WP_038997556.1

5. 1-(5-phosphoribosyl)-5-[(5-phosphoribosylamino)methylideneamino)imidazole-4-carboxamide isomerase, EC 5.3.1.16
   1-(5-Phosphoribosyl)-5-[(5-phosphoribosylamino)methylideneamino]imidazole-4-carboxamide ⇌ 5-[(5-phospho-1-deoxyribulos-1-ylamino)methylideneamino]-1-(5-phosphoribosyl)imidazole-4-carboxamide  (cytosol)
   Genes: WP_038998295.1

6. Imidazole-glycerol-3-phosphate synthase, EC 4.1.3.-
   L-Glutamine + 5-[(5-phospho-1-deoxyribulos-1-ylamino)methylideneamino]-1-(5-phosphoribosyl)imidazole-4-carboxamide → 5-Amino-1-(5-Phospho-D-ribosyl)imidazole-4-carboxamide + D-erythro-1-(Imidazol-4-yl)glycerol 3-phosphate + L-Glutamate + H+  (cytosol)
   Genes: WP_010221324.1 and WP_038998294.1

7. Imidazoleglycerol-phosphate dehydratase, EC 4.2.1.19
   D-erythro-1-(Imidazol-4-yl)glycerol 3-phosphate → H2O + 3-(Imidazol-4-yl)-2-oxopropyl phosphate  (cytosol)
   Genes: WP_028942262.1

8. Histidinol-phosphate transaminase, EC 2.6.1.9
   L-Glutamate + 3-(Imidazol-4-yl)-2-oxopropyl phosphate → 2-Oxoglutarate + L-Histidinol phosphate  (cytosol)
   Genes: WP_038996929.1

9. Histidinol-phosphatase, EC 3.1.3.15
   H2O + L-Histidinol phosphate → L-Histidinol + Phosphate  (cytosol)
   Genes: WP_038997885.1

10. Histidinol dehydrogenase, EC 1.1.1.23
   H2O + L-Histidinol + 2 NAD+ → 3 H+ + L-Histidine + 2 NADH  (cytosol)
   Genes: WP_038996930.1

11. Histidase r, EC 4.3.1.3
   L-Histidine → Ammonium + Urocanate  (cytosol)
   Genes: WP_038997570.1 or WP_038997617.1

12. Urocanase, EC 4.2.1.49
   H2O + Urocanate → 4-Imidazolone-5-propanoate  (cytosol)
   Genes: WP_038997571.1

13. Imidazolonepropionase, EC 3.5.2.7
   H2O + 4-Imidazolone-5-propanoate → H+ + N-Formimidoyl-L-glutamate  (cytosol)
   Genes: WP_038997568.1

14. Formimidoylglutamase, EC 3.5.3.8
   H+ + H2O + N-Formimidoyl-L-glutamate → L-Glutamate + Formamide  (cytosol)
   Genes: WP_038995817.1

15. FORGLUIH, EC 3.5.3.13
   2 H+ + H2O + N-Formimidoyl-L-glutamate → Ammonia + N-Formyl-L-glutamate  (cytosol)

16. N-Formyl-L-glutamate amidohydrolase, EC 3.5.1.68
   H2O + N-Formyl-L-glutamate → Formate + L-Glutamate + 2 H+  (cytosol)
   Genes: WP_038997567.1

Subsystem: Histidine metabolism